Murein Recycling in an organism or community that the file does not name
Subsystem of NT5038 (franciscozorrilla/melanie_screen_GEMs), a genome-scale metabolic model of an organism or community that the file does not name. It holds 31 reactions and 7 genes.
The model file names no subsystems; reactions are grouped by the subsystem or pathway that their identifiers have in BiGG, VMH, KEGG or MetaCyc, so a group may be only a fragment of its pathway.

- H2O + Two disacharide linked murein units, tetrapeptide corsslinked tetrapeptide (A2pm->D-ala) (middle of chain) => Two linked disacharide tetrapeptide murein units (uncrosslinked, middle of chain) in the periplasm. Murein D,D-endopeptidase (murein4px4p) (periplasm), no gene assigned.
- Two linked disacharide tetrapeptide murein units (uncrosslinked, middle of chain) => 2 N-Acetyl-D-glucosamine(anhydrous)N-Acetylmuramyl-tetrapeptide in the periplasm. Murein lytic transglycosylase (murein4p4p) (periplasm), no gene assigned.
- N-Acetyl-D-glucosamine(anhydrous)N-Acetylmuramyl-tetrapeptide + H2O => L-alanine-D-glutamate-meso-2,6-diaminoheptanedioate-D-alanine + N-Acetyl-D-glucosamine(anhydrous)N-Acetylmuramic acid in the periplasm. N-Acetyl-D-glucosamine(anhydrous)N-Acetylmuramyl-tetrapeptide amidase (periplasm), encoded by NZ_LR793266_1_829.
- L-alanine-D-glutamate-meso-2,6-diaminoheptanedioate-D-alanine + H2O => L-alanine-D-glutamate-meso-2,6-diaminoheptanedioate + D-Alanine in the periplasm. Tetrapeptide L,D-carboxypeptidase (periplasm), no gene assigned.
- ATP [cytosol] + H2O [cytosol] + L-alanine-D-glutamate-meso-2,6-diaminoheptanedioate [periplasm] => L-alanine-D-glutamate-meso-2,6-diaminoheptanedioate [cytosol] + ADP [cytosol] + H+ [cytosol] + Phosphate [cytosol]. Tripeptide (LalaDgluMdap) transport via ABC system (periplasm), encoded by NZ_LR793266_1_1326 or (NZ_LR793266_1_1326 and NZ_LR793266_1_1327).
- L-alanine-D-glutamate-meso-2,6-diaminoheptanedioate + H2O => Meso-2,6-Diaminoheptanedioate + L-alanine-D-glutamate in the cytosol. L-alanyl-gamma-D-glutamyl-meso-diaminopimelate hydrolase, no gene assigned.
- L-alanine-D-glutamate <=> L-alanine-L-glutamate in the cytosol. L-alanyl-gamma-glutamate epimerase (EC 5.1.1.20), no gene assigned.
- L-alanine-L-glutamate + H2O => L-Alanine + L-Glutamate in the cytosol. L-alanyl-gamma-L-glutamate peptidase (EC 3.4.13.18), no gene assigned.
- L-alanine-D-glutamate-meso-2,6-diaminoheptanedioate + ATP + UDP-N-acetylmuramate => ADP + H+ + Phosphate + UDP-N-acetylmuramoyl-L-alanyl-D-gamma-glutamyl-meso-2,6-diaminopimelate in the cytosol. UDP-N-acetylmuramate:L-alanyl-gamma-D-glutamyl-meso-diaminopimelate ligase, no gene assigned.
- ATP [cytosol] + H2O [cytosol] + L-alanine-D-glutamate-meso-2,6-diaminoheptanedioate-D-alanine [periplasm] => L-alanine-D-glutamate-meso-2,6-diaminoheptanedioate-D-alanine [cytosol] + ADP [cytosol] + H+ [cytosol] + Phosphate [cytosol]. Tetrapeptide (LalaDgluMdapDala) transport via ABC system (periplasm), encoded by (NZ_LR793266_1_1326 and NZ_LR793266_1_1327) or (NZ_LR793266_1_1326 and NZ_LR793266_1_1330) or (NZ_LR793266_1_1326 and NZ_LR793266_1_1327 and NZ_LR793266_1_1330).
- L-alanine-D-glutamate-meso-2,6-diaminoheptanedioate-D-alanine + H2O => L-alanine-D-glutamate-meso-2,6-diaminoheptanedioate + D-Alanine in the cytosol. Tetrapeptide L,D-carboxypeptidase, no gene assigned.
- L-alanine-D-glutamate-meso-2,6-diaminoheptanedioate-D-alanine + ATP + UDP-N-acetylmuramate => ADP + H+ + Phosphate + UDP-N-acetylmuramoyl-L-alanyl-D-gamma-glutamyl-meso-2,6-diaminopimelate-D-alanine in the cytosol. UDP-N-acetylmuramate:L-alanyl-gamma-D-glutamyl-meso-diaminopimelate-D-alanine ligase, no gene assigned.
- H2O + UDP-N-acetylmuramoyl-L-alanyl-D-gamma-glutamyl-meso-2,6-diaminopimelate-D-alanine => D-Alanine + UDP-N-acetylmuramoyl-L-alanyl-D-gamma-glutamyl-meso-2,6-diaminopimelate in the cytosol. UDP-N-acetylmuramoyl-L-alanyl-D-gamma-glutamyl-meso-2,6-diaminopimelate-D-alanine L,D-carboxypeptidase, no gene assigned.
- N-Acetyl-D-glucosamine(anhydrous)N-Acetylmuramyl-tetrapeptide + H2O => D-Alanine + N-Acetyl-D-glucosamine(anhydrous)N-Acetylmuramyl-tripeptide in the periplasm. N-Acetyl-D-glucosamine(anhydrous)N-Acetylmuramyl-tetrapeptide L,D-carboxypeptidase (periplasmic), no gene assigned.
- N-Acetyl-D-glucosamine(anhydrous)N-Acetylmuramyl-tripeptide + H2O => L-alanine-D-glutamate-meso-2,6-diaminoheptanedioate + N-Acetyl-D-glucosamine(anhydrous)N-Acetylmuramic acid in the periplasm. N-Acetyl-D-glucosamine(anhydrous)N-Acetylmuramyl-tripeptide amidase (periplasm), encoded by NZ_LR793266_1_829.
- N-Acetyl-D-glucosamine(anhydrous)N-Acetylmuramyl-tripeptide [periplasm] + H+ [periplasm] => N-Acetyl-D-glucosamine(anhydrous)N-Acetylmuramyl-tripeptide [cytosol] + H+ [cytosol]. GlcNAc-anhMurNAc tripeptide transport in via proton symport (periplasm), no gene assigned.
- N-Acetyl-D-glucosamine(anhydrous)N-Acetylmuramyl-tripeptide + H2O => L-alanine-D-glutamate-meso-2,6-diaminoheptanedioate + N-Acetyl-D-glucosamine(anhydrous)N-Acetylmuramic acid in the cytosol. N-Acetyl-D-glucosamine(anhydrous)N-Acetylmuramyl-tripeptide amidase, encoded by NZ_LR793266_1_829.
- N-Acetyl-D-glucosamine(anhydrous)N-Acetylmuramic acid + H2O => N-Acetyl-D-glucosamine + 1,6-anhydrous-N-Acetylmuramate in the cytosol. N-Acetyl-D-glucosamine(anhydrous)N-Acetylmuramyl beta -1,4-N-acetylglucosaminidase, no gene assigned.
- N-Acetyl-D-glucosamine + ATP => N-Acetyl-D-glucosamine 6-phosphate + ADP + H+ in the cytosol. N-acetylglucosamine kinase (EC 2.7.1.59), encoded by NZ_LR793266_1_997.
- 1,6-anhydrous-N-Acetylmuramate + ATP + H2O => N-acetylmuramate 6-phosphate + ADP + H+ in the cytosol. 1,6-anhydrous-N-Acetylmuramate kinase, no gene assigned.
- N-Acetyl-D-glucosamine(anhydrous)N-Acetylmuramyl-tripeptide + H2O => N-Acetyl-D-glucosamine + 1,6-anhydrous-N-Acetylmuramyl-tripeptide in the cytosol. N-Acetyl-D-glucosamine(anhydrous)N-Acetylmuramyl-tripeptide beta -1,4-N-acetylglucosaminidase, no gene assigned.
- 1,6-anhydrous-N-Acetylmuramyl-tripeptide + H2O => L-alanine-D-glutamate-meso-2,6-diaminoheptanedioate + 1,6-anhydrous-N-Acetylmuramate in the cytosol. Anhydrous-N-Acetylmuramyl-tripeptide amidase, encoded by NZ_LR793266_1_829.
- N-Acetyl-D-glucosamine(anhydrous)N-Acetylmuramyl-tetrapeptide [periplasm] + H+ [periplasm] => N-Acetyl-D-glucosamine(anhydrous)N-Acetylmuramyl-tetrapeptide [cytosol] + H+ [cytosol]. GlcNAc-anhMurNAc tetrapeptide transport in via proton symport (periplasm), no gene assigned.
- N-Acetyl-D-glucosamine(anhydrous)N-Acetylmuramyl-tetrapeptide + H2O => L-alanine-D-glutamate-meso-2,6-diaminoheptanedioate-D-alanine + N-Acetyl-D-glucosamine(anhydrous)N-Acetylmuramic acid in the cytosol. N-Acetyl-D-glucosamine(anhydrous)N-Acetylmuramyl-tetrapeptide amidase, encoded by NZ_LR793266_1_829.
- N-Acetyl-D-glucosamine(anhydrous)N-Acetylmuramyl-tetrapeptide + H2O => D-Alanine + N-Acetyl-D-glucosamine(anhydrous)N-Acetylmuramyl-tripeptide in the cytosol. N-Acetyl-D-glucosamine(anhydrous)N-Acetylmuramyl-tetrapeptide L,D-carboxypeptidase, no gene assigned.
- N-Acetyl-D-glucosamine(anhydrous)N-Acetylmuramyl-tetrapeptide + H2O => N-Acetyl-D-glucosamine + 1,6-anhydrous-N-Acetylmuramyl-tetrapeptide in the cytosol. N-Acetyl-D-glucosamine(anhydrous)N-Acetylmuramyl-tetrapeptide beta -1,4-N-acetylglucosaminidase, no gene assigned.
- 1,6-anhydrous-N-Acetylmuramyl-tetrapeptide + H2O => L-alanine-D-glutamate-meso-2,6-diaminoheptanedioate-D-alanine + 1,6-anhydrous-N-Acetylmuramate in the cytosol. Anhydrous-N-Acetylmuramyl-tetrapeptide amidase, encoded by NZ_LR793266_1_829.
- H2O + Two disacharide linked murein units, tripeptide crosslinked tripeptide (A2pm->A2pm) (middle of chain) => Two linked disacharide tripeptide murein units (uncrosslinked, middle of chain) in the periplasm. Murein L,D-endopeptidase (murein3px3p) (periplasm), encoded by NZ_LR793266_1_1924 or NZ_LR793266_1_1925.
- Two linked disacharide tripeptide murein units (uncrosslinked, middle of chain) => 2 N-Acetyl-D-glucosamine(anhydrous)N-Acetylmuramyl-tripeptide in the periplasm. Murein lytic transglycosylase (murein3p3p) (periplasm), no gene assigned.
- H2O + Two disacharide linked murein units, pentapeptide corsslinked tripeptide (A2pm->A2pm) (middle of chain) => Two linked disacharide pentapeptide and tripeptide murein units (uncrosslinked, middle of chain) in the periplasm. Murein L,D-endopeptidase (murein5px3p) (periplasm), encoded by NZ_LR793266_1_1924 or NZ_LR793266_1_1925.
- Two linked disacharide tetrapeptide and tripeptide murein units (uncrosslinked, middle of chain) => N-Acetyl-D-glucosamine(anhydrous)N-Acetylmuramyl-tripeptide + N-Acetyl-D-glucosamine(anhydrous)N-Acetylmuramyl-tetrapeptide in the periplasm. Murein lytic transglycosylase (murein4p3p) (periplasm), no gene assigned.

Genes: NZ_LR793266_1_1326, NZ_LR793266_1_1327, NZ_LR793266_1_1330, NZ_LR793266_1_997, NZ_LR793266_1_829, NZ_LR793266_1_1924, NZ_LR793266_1_1925